Cardiolipin Biosynthesis CL(a-13:0/i-14:0/a-17:0/i-16:0)[rac] (SMP0388983)

Organism: Homo sapiens
Category: Metabolite Pathway / Metabolic

Description
Cardiolipin (CL) is an important component of the inner mitochondrial membrane where it constitutes about 20% of the total lipid composition. It is essential for the optimal function of numerous enzymes that are involved in mitochondrial energy metabolism (Wikipedia). Cardiolipin biosynthesis occurs mainly in the mitochondria, but there also exists an alternative synthesis route for CDP-diacylglycerol that takes place in the endoplasmic reticulum. This second route may supplement this pathway. All membrane-localized enzymes are coloured dark green in the image. First, dihydroxyacetone phosphate (or glycerone phosphate) from glycolysis is used by the cytosolic enzyme glycerol-3-phosphate dehydrogenase [NAD(+)] to synthesize sn-glycerol 3-phosphate. Second, the mitochondrial outer membrane enzyme glycerol-3-phosphate acyltransferase esterifies an acyl-group to the sn-1 position of sn-glycerol 3-phosphate to form 1-acyl-sn-glycerol 3-phosphate (lysophosphatidic acid or LPA). Third, the enzyme 1-acyl-sn-glycerol-3-phosphate acyltransferase converts LPA into phosphatidic acid (PA or 1,2-diacyl-sn-glycerol 3-phosphate) by esterifying an acyl-group to the sn-2 position of the glycerol backbone. PA is then transferred to the inner mitochondrial membrane to continue cardiolipin synthesis. Fourth, magnesium-dependent phosphatidate cytidylyltransferase catalyzes the conversion of PA into CDP-diacylglycerol. Fifth, CDP-diacylglycerol--glycerol-3-phosphate 3-phosphatidyltransferase synthesizes phosphatidylglycerophosphate (PGP). Sixth, phosphatidylglycerophosphatase and protein-tyrosine phosphatase dephosphorylates PGP to form phosphatidylglycerol (PG). Last, cardiolipin synthase catalyzes the synthesis of cardiolipin by transferring a phosphatidyl group from a second CDP-diacylglycerol to PG. It requires a divalent metal cation cofactor.

Proteins
Glycerol-3-phosphate dehydrogenase [NAD(+)], cytoplasmic (GPD1, P21695); 1-Acyl-sn-glycerol-3-phosphate acyltransferase epsilon (AGPAT5, Q9NUQ2); Phosphatidate cytidylyltransferase 2 (CDS2, O95674); CDP-diacylglycerol--glycerol-3-phosphate 3-phosphatidyltransferase, mitochondrial (PGS1, Q32NB8); Phosphatidylglycerophosphatase and protein-tyrosine phosphatase 1 (PTPMT1, Q8WUK0); Cardiolipin synthase (CRLS1, Q9UJA2); Glycerol-3-phosphate acyltransferase

Genes in the diagram
GPAM

Metabolites
Anteisotridecanoyl-CoA; CDP-DG(a-13:0/i-14:0); CDP-DG(a-17:0/i-16:0); Coenzyme A; Cytidine monophosphate; Cytidine triphosphate; Dihydroxyacetone phosphate; Glycerol 3-phosphate; Hydrogen Ion; Isotetradecanoyl-CoA; LysoPA(a-13:0/0:0); NAD; NADH; PA(a-13:0/i-14:0); PG(16:0/16:0); PGP(a-13:0/i-14:0); Phosphate; Pyrophosphate; Water

Reactions among these elements
1. Dihydroxyacetone phosphate + NADH => Glycerol 3-phosphate + NAD; catalysed by Glycerol-3-phosphate dehydrogenase [NAD(+)], cytoplasmic (GPD1)
2. Anteisotridecanoyl-CoA + Glycerol 3-phosphate => Coenzyme A + LysoPA(a-13:0/0:0); catalysed by Glycerol-3-phosphate acyltransferase (GPAM)
3. LysoPA(a-13:0/0:0) + Isotetradecanoyl-CoA => PA(a-13:0/i-14:0) + Coenzyme A; catalysed by 1-Acyl-sn-glycerol-3-phosphate acyltransferase epsilon (AGPAT5)
4. Cytidine triphosphate + PA(a-13:0/i-14:0) => Pyrophosphate + CDP-DG(a-13:0/i-14:0); catalysed by Phosphatidate cytidylyltransferase 2 (CDS2)
5. CDP-DG(a-13:0/i-14:0) + Glycerol 3-phosphate => PGP(a-13:0/i-14:0) + Cytidine monophosphate; catalysed by CDP-diacylglycerol--glycerol-3-phosphate 3-phosphatidyltransferase, mitochondrial (PGS1)

References
PMID 16678169, PMID 21173190, PMID 22409430, PMID 18238778, PMID 24549054, PMID 7772607, PMID 14702039, PMID 17974005